# Homologous recombination - Mycobacterium sp. MS1601
KEGG pathway myw03440
Organism: Mycobacterium sp. MS1601 (Prokaryotes > Bacteria > Actinomycetota > Mycobacterium)
The steps and any description are KEGG's general ones. This genome's genes are matched to them by orthology.
Only part of this genome's gene assignments is listed here.
Class: Genetic Information Processing > Replication and repair

Genes
- BVC93_24520: DNA polymerase I [K02335; EC 2.7.7.7]
- BVC93_30895: hypothetical protein [K02342; EC 2.7.7.7]
- BVC93_01875: ATP-dependent DNA helicase [K03657; EC 5.6.2.4]
- BVC93_28670: primosome assembly protein PriA [K04066; EC 5.6.2.4]
